Microbial metabolism in diverse environments - Thermococcus paralvinellae
KEGG pathway ths01120
Organism: Thermococcus paralvinellae (Prokaryotes > Archaea > Methanobacteriota > Thermococcus)
Genes are placed on KEGG's reference pathway by orthology. The organism may not use every step.
Class: Pathway map

Pentose phosphate pathway, archaea, fructose-6P => ribose-5P (module M00580, complete in this genome)
1. D-Fructose 6-phosphate <=> D-arabino-Hex-3-ulose 6-phosphate. D-arabino-Hex-3-ulose 6-phosphate <=> D-Fructose 6-phosphate (R05339, EC 5.3.1.27). Catalysed by 3-hexulose-6-phosphate synthase / 6-phospho-3-hexuloisomerase: TES1_0756.
2. D-arabino-Hex-3-ulose 6-phosphate <=> D-Ribulose 5-phosphate. D-Ribulose 5-phosphate + Formaldehyde <=> D-arabino-Hex-3-ulose 6-phosphate (R05338, EC 4.1.2.43). Catalysed by 3-hexulose-6-phosphate synthase / 6-phospho-3-hexuloisomerase: TES1_0756.
3. D-Ribulose 5-phosphate <=> D-Ribose 5-phosphate. D-Ribose 5-phosphate <=> D-Ribulose 5-phosphate (R01056, EC 5.3.1.6). Catalysed by ribose 5-phosphate isomerase A: TES1_0054.

Reductive pentose phosphate cycle (Calvin cycle) (module M00165, partly present)
1. CO2 + D-Ribulose 1,5-bisphosphate <=> 3-Phospho-D-glycerate. D-Ribulose 1,5-bisphosphate + CO2 + H2O <=> 2 3-Phospho-D-glycerate (R00024, EC 4.1.1.39). Catalysed by ribulose-bisphosphate carboxylase large chain: TES1_0685.
2. 3-Phospho-D-glycerate <=> 3-Phospho-D-glyceroyl phosphate. ATP + 3-Phospho-D-glycerate <=> ADP + 3-Phospho-D-glyceroyl phosphate (R01512, EC 2.7.2.3). Catalysed by phosphoglycerate kinase: TES1_1240.
3. 3-Phospho-D-glyceroyl phosphate <=> D-Glyceraldehyde 3-phosphate. D-Glyceraldehyde 3-phosphate + Orthophosphate + NAD+ <=> 3-Phospho-D-glyceroyl phosphate + NADH + H+ (R01061, EC 1.2.1.59). Catalysed by glyceraldehyde-3-phosphate dehydrogenase (NAD(P)+) (phosphorylating): TES1_0542. Alternatively: D-Glyceraldehyde 3-phosphate + Orthophosphate + NADP+ <=> 3-Phospho-D-glyceroyl phosphate + NADPH + H+ (R01063, EC 1.2.1.59). Catalysed by glyceraldehyde-3-phosphate dehydrogenase (NAD(P)+) (phosphorylating): TES1_0542.
4. D-Glyceraldehyde 3-phosphate <=> Glycerone phosphate (R01015, EC 5.3.1.1). Catalysed by triosephosphate isomerase (TIM): TES1_1820.
5. D-Glyceraldehyde 3-phosphate + Glycerone phosphate <=> D-Fructose 1,6-bisphosphate. D-Fructose 1,6-bisphosphate <=> Glycerone phosphate + D-Glyceraldehyde 3-phosphate (R01068, EC 4.1.2.13). Catalysed by fructose 1,6-bisphosphate aldolase/phosphatase: TES1_1818; fructose-bisphosphate aldolase, class I: TES1_0365.
6. D-Fructose 1,6-bisphosphate <=> D-Fructose 6-phosphate. D-Fructose 1,6-bisphosphate + H2O <=> D-Fructose 6-phosphate + Orthophosphate (R00762, EC 3.1.3.11). Catalysed by fructose 1,6-bisphosphate aldolase/phosphatase: TES1_1818.
7. D-Fructose 6-phosphate + D-Glyceraldehyde 3-phosphate <=> D-Erythrose 4-phosphate + D-Xylulose 5-phosphate (R01067, EC 2.2.1.1). Catalysed by transketolase: TES1_0481, TES1_0482.
8. D-Erythrose 4-phosphate + Glycerone phosphate <=> Sedoheptulose 1,7-bisphosphate. Sedoheptulose 1,7-bisphosphate <=> Glycerone phosphate + D-Erythrose 4-phosphate (R01829, EC 4.1.2.13). Catalysed by fructose-bisphosphate aldolase, class I: TES1_0365.
9. From the product of step 7: D-Erythrose 4-phosphate + D-Fructose 6-phosphate <=> Sedoheptulose 7-phosphate + D-Glyceraldehyde 3-phosphate. Reaction R08575. No gene is listed for this step.
10. From the product of step 8: Sedoheptulose 1,7-bisphosphate <=> Sedoheptulose 7-phosphate. Reaction R01845. No gene is listed for this step.
11. Sedoheptulose 7-phosphate + D-Glyceraldehyde 3-phosphate <=> D-Ribose 5-phosphate + D-Xylulose 5-phosphate (R01641, EC 2.2.1.1). Catalysed by transketolase: TES1_0481, TES1_0482.
12. D-Ribose 5-phosphate <=> D-Ribulose 5-phosphate. Reaction R01056 (TES1_0054), as in step 3 of module M00580.
13. From the product of step 11: D-Xylulose 5-phosphate <=> D-Ribulose 5-phosphate. Reaction R01529. No gene is listed for this step.
14. D-Ribulose 5-phosphate <=> D-Ribulose 1,5-bisphosphate. Reaction R01523. No gene is listed for this step.

Assimilatory sulfate reduction, sulfate => H2S (module M00176, partly present)
1. Sulfate <=> Adenylyl sulfate. ATP + Sulfate <=> Diphosphate + Adenylyl sulfate (R00529, EC 2.7.7.4). Catalysed by sulfate adenylyltransferase: TES1_2007.
2. Adenylyl sulfate <=> 3'-Phosphoadenylyl sulfate. ATP + Adenylyl sulfate <=> ADP + 3'-Phosphoadenylyl sulfate (R00509, EC 2.7.1.25). Catalysed by adenylylsulfate kinase: TES1_2012.
3. 3'-Phosphoadenylyl sulfate <=> Sulfite. Thioredoxin + 3'-Phosphoadenylyl sulfate <=> Thioredoxin disulfide + Sulfite + Adenosine 3',5'-bisphosphate (R02021, EC 1.8.4.8). Catalysed by phosphoadenosine phosphosulfate reductase: TES1_1253.
4. Sulfite <=> Hydrogen sulfide. Reaction R00858 or R00859. No gene is listed for this step.

Further reactions
* (S)-Methylmalonyl-CoA <=> (R)-Methylmalonyl-CoA. (R)-Methylmalonyl-CoA <=> (S)-Methylmalonyl-CoA (R02765, EC 5.1.99.1). Catalysed by methylmalonyl-CoA/ethylmalonyl-CoA epimerase: TES1_1121.
* (R)-Methylmalonyl-CoA <=> Succinyl-CoA (R00833, EC 5.4.99.2). Catalysed by methylmalonyl-CoA mutase, N-terminal domain: TES1_1320; methylmalonyl-CoA mutase, C-terminal domain: TES1_1123.
* Fumarate <=> (S)-Malate. (S)-Malate <=> Fumarate + H2O (R01082, EC 4.2.1.2). Catalysed by fumarate hydratase subunit alpha: TES1_1570; fumarate hydratase subunit beta: TES1_1574.
* Acetoacetyl-CoA <=> Acetyl-CoA. 2 Acetyl-CoA <=> CoA + Acetoacetyl-CoA (R00238, EC 2.3.1.9). Catalysed by acetyl-CoA C-acetyltransferase: TES1_1334.
* Acetyl-CoA <=> Pyruvate. 2 Reduced ferredoxin + Acetyl-CoA + CO2 + 2 H+ <=> 2 Oxidized ferredoxin + Pyruvate + CoA (R01196, EC 1.2.7.1, 1.2.7.11). Catalysed by pyruvate ferredoxin oxidoreductase alpha subunit: TES1_1550; pyruvate ferredoxin oxidoreductase beta subunit: TES1_1549; pyruvate ferredoxin oxidoreductase delta subunit: TES1_1551; 2-oxoglutarate/2-oxoacid ferredoxin oxidoreductase subunit alpha: TES1_0420, TES1_0658, TES1_0661; 2-oxoglutarate/2-oxoacid ferredoxin oxidoreductase subunit beta: TES1_0421, TES1_0657, TES1_0660; 2-oxoisovalerate/pyruvate ferredoxin oxidoreductase gamma subunit: TES1_1555.
* Pyruvate <=> Phosphoenolpyruvate. ATP + Pyruvate + H2O <=> AMP + Phosphoenolpyruvate + Orthophosphate (R00199, EC 2.7.9.2). Catalysed by pyruvate, water dikinase: TES1_0064.
* Phosphoenolpyruvate <=> Oxaloacetate. Orthophosphate + Oxaloacetate <=> H2O + Phosphoenolpyruvate + CO2 (R00345, EC 4.1.1.31). Catalysed by phosphoenolpyruvate carboxylase: TES1_1749.
* Pyruvate <=> Oxaloacetate. ATP + Pyruvate + HCO3- <=> ADP + Orthophosphate + Oxaloacetate (R00344, EC 6.4.1.1). Catalysed by pyruvate carboxylase subunit B: TES1_0364.
* Succinyl-CoA <=> 2-Oxoglutarate. 2 Reduced ferredoxin + Succinyl-CoA + CO2 + 2 H+ <=> 2 Oxidized ferredoxin + 2-Oxoglutarate + CoA (R01197, EC 1.2.7.11, 1.2.7.3). Catalysed by 2-oxoglutarate/2-oxoacid ferredoxin oxidoreductase subunit alpha: TES1_0420, TES1_0658, TES1_0661; 2-oxoglutarate/2-oxoacid ferredoxin oxidoreductase subunit beta: TES1_0421, TES1_0657, TES1_0660; 2-oxoglutarate ferredoxin oxidoreductase subunit delta: TES1_0662; 2-oxoglutarate ferredoxin oxidoreductase subunit gamma: TES1_0656, TES1_0659.
* Homoisocitrate <=> 2-Oxoadipate. Homoisocitrate + NAD+ <=> 2-Oxoadipate + CO2 + NADH + H+ (R01934, EC 1.1.1.286). Catalysed by isocitrate--homoisocitrate dehydrogenase: TES1_0505.
* (2S)-Ethylmalonyl-CoA <=> (2R)-Ethylmalonyl-CoA (R09979, EC 5.1.99.1). Catalysed by methylmalonyl-CoA/ethylmalonyl-CoA epimerase: TES1_1121.
* 2-Oxoglutarate <=> L-Glutamate. L-Glutamate + NADP+ + H2O <=> 2-Oxoglutarate + Ammonia + NADPH + H+ (R00248, EC 1.4.1.13, 1.4.1.3). Catalysed by glutamate dehydrogenase (NAD(P)+): TES1_0048; glutamate synthase (NADPH) small chain: TES1_0951, TES1_0985, TES1_1520.
* Glycine <=> L-Serine. 5,10-Methylenetetrahydrofolate + Glycine + H2O <=> Tetrahydrofolate + L-Serine (R00945, EC 2.1.2.1). Catalysed by glycine hydroxymethyltransferase: TES1_0408.
* Hydroxypyruvate <=> D-Glycerate. D-Glycerate + NAD+ <=> Hydroxypyruvate + NADH + H+ (R01388, EC 1.1.1.26). Catalysed by glyoxylate reductase: TES1_0826, TES1_1178.
* D-Glycerate <=> 2-Phospho-D-glycerate. D-Glycerate + ATP <=> 2-Phospho-D-glycerate + ADP (R08572, EC 2.7.1.165). Catalysed by glycerate 2-kinase: TES1_0692.
* 2-Phospho-D-glycerate <=> Phosphoenolpyruvate. 2-Phospho-D-glycerate <=> Phosphoenolpyruvate + H2O (R00658, EC 4.2.1.11). Catalysed by enolase 1/2/3: TES1_0232, TES1_1539.
* D-Fructose 6-phosphate <=> alpha-D-Glucose 6-phosphate. alpha-D-Glucose 6-phosphate <=> D-Fructose 6-phosphate (R13199, EC 5.3.1.9). Catalysed by glucose-6-phosphate isomerase, archaeal: TES1_0129.
* alpha-D-Glucose 6-phosphate <=> beta-D-Glucose 6-phosphate (R02739, EC 5.3.1.9). Catalysed by glucose-6-phosphate isomerase, archaeal: TES1_0129.
* Coenzyme M 7-mercaptoheptanoylthreonine-phosphate heterodisulfide <=> Coenzyme B + Coenzyme M. Coenzyme B + Coenzyme M + 2 Reduced ferredoxin + 2 CO2 + 2 H+ <=> Coenzyme M 7-mercaptoheptanoylthreonine-phosphate heterodisulfide + 2 Oxidized ferredoxin + 2 Formate (R11944, EC 1.8.98.6). Catalysed by formate dehydrogenase (coenzyme F420) alpha subunit: TES1_1496.
* CO2 <=> CO. CO + H2O + 2 Oxidized ferredoxin <=> CO2 + 2 Reduced ferredoxin + 2 H+ (R07157, EC 1.2.7.4). Catalysed by anaerobic carbon-monoxide dehydrogenase iron sulfur subunit: TES1_0033, TES1_1212; anaerobic carbon-monoxide dehydrogenase catalytic subunit: TES1_1211.
* Maleic acid <=> Fumarate (R01087, EC 5.2.1.1). Catalysed by maleate isomerase: TES1_1219.
* D-Glyceraldehyde <=> D-Glycerate. D-Glyceraldehyde + H2O + Oxidized ferredoxin <=> D-Glycerate + H+ + Reduced ferredoxin (R08571, EC 1.2.7.5). Catalysed by aldehyde:ferredoxin oxidoreductase: TES1_0032, TES1_0723, TES1_1351.
* L-Aspartate <=> 4-Phospho-L-aspartate. ATP + L-Aspartate <=> ADP + 4-Phospho-L-aspartate (R00480, EC 2.7.2.4). Catalysed by aspartate kinase: TES1_0251, TES1_0479.
* 4-Phospho-L-aspartate <=> L-Aspartate 4-semialdehyde. L-Aspartate 4-semialdehyde + Orthophosphate + NADP+ <=> 4-Phospho-L-aspartate + NADPH + H+ (R02291, EC 1.2.1.11). Catalysed by aspartate-semialdehyde dehydrogenase: TES1_0476.
* Ascorbate <=> L-Ascorbate 6-phosphate. Protein N(pi)-phospho-L-histidine + Ascorbate <=> Protein histidine + L-Ascorbate 6-phosphate (R07671, EC 2.7.1.194). Catalysed by ascorbate PTS system EIIB component: TES1_0693; ascorbate PTS system EIIC component: TES1_0694.
* L-Xylulose 5-phosphate <=> L-Ribulose 5-phosphate. L-Ribulose 5-phosphate <=> L-Xylulose 5-phosphate (R03244, EC 5.1.3.22). Catalysed by L-ribulose-5-phosphate 3-epimerase: TES1_0536.
* Acetate <=> Acetyl-CoA. ATP + Acetate + CoA <=> ADP + Acetyl-CoA + Orthophosphate (R00229, EC 6.2.1.13). Catalysed by acetate---CoA ligase (ADP-forming) subunit alpha: TES1_1160, TES1_1231, TES1_1345, TES1_1846; acetate---CoA ligase (ADP-forming) subunit beta: TES1_0746, TES1_1230.
* Glycolate <=> Glyoxylate. Glycolate + NAD+ <=> Glyoxylate + NADH + H+ (R00717, EC 1.1.1.26). Catalysed by glyoxylate reductase: TES1_0826, TES1_1178.
* Pyruvate <=> Phosphoenolpyruvate. ATP + Pyruvate <=> ADP + Phosphoenolpyruvate (R00200, EC 2.7.1.40). Catalysed by pyruvate kinase: TES1_0745.
* Oxaloacetate <=> Phosphoenolpyruvate. GTP + Oxaloacetate <=> GDP + Phosphoenolpyruvate + CO2 (R00431, EC 4.1.1.32). Catalysed by phosphoenolpyruvate carboxykinase (GTP): TES1_0296.
* Oxaloacetate <=> Phosphoenolpyruvate. ITP + Oxaloacetate <=> IDP + Phosphoenolpyruvate + CO2 (R00726, EC 4.1.1.32). Catalysed by phosphoenolpyruvate carboxykinase (GTP): TES1_0296.
* L-Glutamate <=> L-Glutamine. 2 L-Glutamate + NADP+ <=> L-Glutamine + 2-Oxoglutarate + NADPH + H+ (R00114, EC 1.4.1.13). Catalysed by glutamate synthase (NADPH) small chain: TES1_0951, TES1_0985, TES1_1520.
* L-Glutamate <=> 2-Oxoglutarate. L-Glutamate + NAD+ + H2O <=> 2-Oxoglutarate + Ammonia + NADH + H+ (R00243, EC 1.4.1.3). Catalysed by glutamate dehydrogenase (NAD(P)+): TES1_0048.
* 4-Aminobutanoate <=> Succinate semialdehyde. 4-Aminobutanoate + 2-Oxoglutarate <=> Succinate semialdehyde + L-Glutamate (R01648, EC 2.6.1.19). Catalysed by 4-aminobutyrate aminotransferase: TES1_1307, TES1_1534, TES1_1719.
* L-Glutamate <=> L-Glutamyl-tRNA(Glu). tRNA(Glu) + L-Glutamate + ATP <=> L-Glutamyl-tRNA(Glu) + Diphosphate + AMP (R05578, EC 6.1.1.17). Catalysed by glutamyl-tRNA synthetase: TES1_0301.
* Isocitrate <=> 2-Oxoglutarate. Isocitrate + NAD+ <=> 2-Oxoglutarate + CO2 + NADH + H+ (R00709, EC 1.1.1.286). Catalysed by isocitrate--homoisocitrate dehydrogenase: TES1_0505.
* 3-Phospho-D-glycerate <=> 3-Phosphonooxypyruvate. 3-Phospho-D-glycerate + NAD+ <=> 3-Phosphonooxypyruvate + NADH + H+ (R01513, EC 1.1.1.95). Catalysed by D-3-phosphoglycerate dehydrogenase / 2-oxoglutarate reductase: TES1_1568.
* D-Glyceraldehyde 3-phosphate <=> 3-Phospho-D-glycerate. D-Glyceraldehyde 3-phosphate + H2O + 2 Oxidized ferredoxin <=> 3-Phospho-D-glycerate + 2 H+ + 2 Reduced ferredoxin (R07159, EC 1.2.7.6). Catalysed by glyceraldehyde-3-phosphate dehydrogenase (ferredoxin): TES1_1819.
* D-Fructose 6-phosphate <=> D-Fructose 1,6-bisphosphate. ADP + D-Fructose 6-phosphate <=> AMP + D-Fructose 1,6-bisphosphate (R05805, EC 2.7.1.146). Catalysed by ADP-dependent phosphofructokinase/glucokinase: TES1_0130, TES1_1218.
* D-Ribose 5-phosphate <=> 5-Phospho-alpha-D-ribose 1-diphosphate. ATP + D-Ribose 5-phosphate <=> AMP + 5-Phospho-alpha-D-ribose 1-diphosphate (R01049, EC 2.7.6.1). Catalysed by ribose-phosphate pyrophosphokinase: TES1_1015.
* Glutaconyl-1-CoA <=> Crotonoyl-CoA. Glutaconyl-1-CoA <=> Crotonoyl-CoA + CO2 (R03028, EC 1.3.8.6, 7.2.4.5). Catalysed by carboxybiotin decarboxylase: TES1_0182; glutaconyl-CoA/methylmalonyl-CoA decarboxylase subunit gamma: TES1_0181; glutaconyl-CoA/methylmalonyl-CoA decarboxylase subunit delta: TES1_0180.
* L-Serine <=> 5,10-Methylenetetrahydromethanopterin. L-Serine + 5,6,7,8-Tetrahydromethanopterin <=> 5,10-Methylenetetrahydromethanopterin + Glycine + H2O (R09099, EC 2.1.2.1). Catalysed by glycine hydroxymethyltransferase: TES1_0408.
* 2-Phospho-D-glycerate <=> 3-Phospho-D-glycerate (R01518, EC 5.4.2.11, 5.4.2.12). Catalysed by 2,3-bisphosphoglycerate-dependent phosphoglycerate mutase: TES1_1303; 2,3-bisphosphoglycerate-independent phosphoglycerate mutase: TES1_0154.
* alpha-D-Glucose 6-phosphate <=> beta-D-Fructose 6-phosphate (R02740, EC 5.3.1.9). Catalysed by glucose-6-phosphate isomerase, archaeal: TES1_0129.
* 4-Hydroxybenzoate <=> Phenol. 4-Hydroxybenzoate <=> Phenol + CO2 (R01238, EC 4.1.1.61). Catalysed by flavin prenyltransferase: TES1_0390.
* Formate <=> CO2. Formate + NAD+ <=> H+ + CO2 + NADH (R00519, EC 1.17.1.9). Catalysed by formate dehydrogenase iron-sulfur subunit: TES1_0097, TES1_1495.
* Formate <=> CO2. Formate + Coenzyme F420 <=> CO2 + Reduced coenzyme F420 (R10797, EC 1.17.98.3). Catalysed by formate dehydrogenase (coenzyme F420) alpha subunit: TES1_1496.
* Coenzyme F420 <=> Reduced coenzyme F420. Coenzyme F420 + Hydrogen <=> Reduced coenzyme F420 (R03025, EC 1.12.98.1). Catalysed by coenzyme F420 hydrogenase subunit alpha: TES1_1498, TES1_1501; coenzyme F420 hydrogenase subunit beta: TES1_1499; coenzyme F420 hydrogenase subunit gamma: TES1_1500.
* L-Aspartate 4-semialdehyde <=> (2S,4S)-4-Hydroxy-2,3,4,5-tetrahydrodipicolinate. L-Aspartate 4-semialdehyde + Pyruvate <=> (2S,4S)-4-Hydroxy-2,3,4,5-tetrahydrodipicolinate + H2O (R10147, EC 4.3.3.7). Catalysed by 4-hydroxy-tetrahydrodipicolinate synthase: TES1_0622, TES1_0889.
* Ammonia <=> L-Glutamine. ATP + L-Glutamate + Ammonia <=> ADP + Orthophosphate + L-Glutamine (R00253, EC 6.3.1.2). Catalysed by glutamine synthetase: TES1_1682.
* O-Succinyl-L-homoserine + Hydrogen sulfide <=> L-Homocysteine + Succinate (R01288, EC 2.5.1.48). Catalysed by cystathionine gamma-synthase: TES1_0246.
* Polysulfide <=> Polysulfide + Hydrogen sulfide. Hydrogen + Polysulfide(n) <=> Hydrogen sulfide + Polysulfide(n-1) (R10390, EC 1.12.98.4). Catalysed by sulfhydrogenase subunit alpha: TES1_0167; sulfhydrogenase subunit delta: TES1_0166; sulfhydrogenase subunit gamma (sulfur reductase): TES1_0165; sulfhydrogenase subunit beta (sulfur reductase): TES1_0164.
* Hydrogen sulfide <=> Sulfur. Hydrogen sulfide + NAD+ <=> Sulfur + NADH + H+ (R10419, EC 1.8.1.18). Catalysed by CoA-dependent NAD(P)H sulfur oxidoreductase: TES1_0076.
* Hydrogen sulfide <=> Sulfur. Hydrogen sulfide + NADP+ <=> Sulfur + NADPH + H+ (R10438, EC 1.8.1.18). Catalysed by CoA-dependent NAD(P)H sulfur oxidoreductase: TES1_0076.
* Carbamoyl phosphate <=> Ammonia + CO2. ATP + Ammonia + HCO3- <=> ADP + Carbamoyl phosphate + H2O (R00150, EC 2.7.2.2). Catalysed by carbamate kinase: TES1_1783.
* O-Phospho-L-serine <=> L-Serine. O-Phospho-L-serine + H2O <=> L-Serine + Orthophosphate (R00582, EC 3.1.3.3). Catalysed by phosphoserine phosphatase: TES1_0493, TES1_1257.
* D-Fructose 1-phosphate <=> Glycerone phosphate. D-Fructose 1-phosphate <=> Glycerone phosphate + D-Glyceraldehyde (R02568, EC 4.1.2.13). Catalysed by fructose 1,6-bisphosphate aldolase/phosphatase: TES1_1818; fructose-bisphosphate aldolase, class I: TES1_0365.
* beta-D-Glucose <=> beta-D-Glucose 6-phosphate. beta-D-Glucose + ADP <=> beta-D-Glucose 6-phosphate + AMP (R09086, EC 2.7.1.147). Catalysed by ADP-dependent phosphofructokinase/glucokinase: TES1_0130, TES1_1218.
* alpha-D-Glucose <=> alpha-D-Glucose 6-phosphate. alpha-D-Glucose + ADP <=> alpha-D-Glucose 6-phosphate + AMP (R09085, EC 2.7.1.147). Catalysed by ADP-dependent phosphofructokinase/glucokinase: TES1_0130, TES1_1218.
* D-Glucose 1-phosphate <=> alpha-D-Glucose 6-phosphate (R00959, EC 5.4.2.2). Catalysed by phosphomannomutase / phosphoglucomutase: TES1_0134.
* Benzoyl phosphate <=> Benzoate. Benzoyl phosphate + H2O <=> Benzoate + Orthophosphate (R01421, EC 3.6.1.7). Catalysed by acylphosphatase: TES1_1525.
* L-Homoserine <=> O-Phospho-L-homoserine. ATP + L-Homoserine <=> ADP + O-Phospho-L-homoserine (R01771, EC 2.7.1.39). Catalysed by homoserine kinase: TES1_0478.
* O-Phospho-L-homoserine <=> L-Threonine. O-Phospho-L-homoserine + H2O <=> L-Threonine + Orthophosphate (R01466, EC 4.2.3.1). Catalysed by threonine synthase: TES1_0052, TES1_0336, TES1_0477, TES1_1070.
* L-Homoserine <=> L-Aspartate 4-semialdehyde. L-Homoserine + NAD+ <=> L-Aspartate 4-semialdehyde + NADH + H+ (R01773, EC 1.1.1.3). Catalysed by homoserine dehydrogenase: TES1_0184.
* L-Homoserine <=> L-Aspartate 4-semialdehyde. L-Homoserine + NADP+ <=> L-Aspartate 4-semialdehyde + NADPH + H+ (R01775, EC 1.1.1.3). Catalysed by homoserine dehydrogenase: TES1_0184.
* N-Succinyl-LL-2,6-diaminoheptanedioate <=> LL-2,6-Diaminoheptanedioate. N-Succinyl-LL-2,6-diaminoheptanedioate + H2O <=> Succinate + LL-2,6-Diaminoheptanedioate (R02734, EC 3.5.1.18). Catalysed by succinyl-diaminopimelate desuccinylase: TES1_0999, TES1_1569, TES1_1613, TES1_1667.
* L-Fuculose 1-phosphate <=> (S)-Lactaldehyde + Glycerone phosphate. L-Fuculose 1-phosphate <=> Glycerone phosphate + (S)-Lactaldehyde (R02262, EC 4.1.2.17). Catalysed by L-fuculose-phosphate aldolase: TES1_1621.
* O-Phospho-L-serine <=> 3-Phosphonooxypyruvate. O-Phospho-L-serine + 2-Oxoglutarate <=> 3-Phosphonooxypyruvate + L-Glutamate (R04173, EC 2.6.1.52). Catalysed by phosphoserine transaminase: TES1_0158.
* Lactoyl-CoA <=> (S)-Lactate. Lactoyl-CoA + Acetate <=> (S)-Lactate + Acetyl-CoA (R05508, EC 2.8.3.1). Catalysed by propionate CoA-transferase: TES1_1072.
* 2,4-Diamino-6-nitrotoluene <=> 2,4-Diamino-6-hydroxylaminotoluene (R08034, EC 1.2.7.1, 1.2.7.4). Catalysed by pyruvate ferredoxin oxidoreductase alpha subunit: TES1_1550; pyruvate ferredoxin oxidoreductase beta subunit: TES1_1549; pyruvate ferredoxin oxidoreductase delta subunit: TES1_1551; 2-oxoisovalerate/pyruvate ferredoxin oxidoreductase gamma subunit: TES1_1555; anaerobic carbon-monoxide dehydrogenase iron sulfur subunit: TES1_0033, TES1_1212; anaerobic carbon-monoxide dehydrogenase catalytic subunit: TES1_1211.

Modules complete in this genome
* Pentose phosphate pathway, archaea, fructose-6P => ribose-5P (M00580)
* Sulfur reduction, sulfur => sulfide (M00986)
